2676754.3 (emmamglass/Gardnerella_Pangenome): Reactions with no subsystem
Organism: Bifidobacteriaceae bacterium NR002
96 reactions and 57 genes.
Identifiers like now:GBF35_11770 are KEGG genes, often of other species, which seem to stand in for this genome's matching genes.

1. Cyanoglycoside glucohydrolase (rxn32425_c), EC 3.2.1.21
   Cyanoglycoside + H2O ⇌ Cyanohydrin + D-Glucose  (cytosol)
   Genes: now:GBF35_11770

2. Pled (rxn26310_c), EC 2.7.7.65
   2 GTP ⇌ cdiGMP + 2 PPi + 2 H+  (cytosol)
   Genes: mbu:Mbur_1899 or pcay:FRD00_28285 or eaa:I862_02625 or lrs:PX52LOC_01515

3. ATP:adenylylsulfate 3'-phosphotransferase (rxn03372_c), EC 2.7.1.25
   Adenylylselenate + ATP ⇌ 3'-Phosphoadenylylselenate + ADP + H+  (cytosol)
   Genes: abq:ABAZ39_06030 or rpe:RPE_1761 or pcay:FRD00_13355 or pmob:HG718_01310 or bra:BRADO1063

4. Monocarboxylic acid amide amidohydrolase (rxn06522_c), EC 3.5.1.4
   Monocarboxylic acid amide + H2O ⇌ Carboxylic acid + NH3  (cytosol)
   Genes: lagg:B0E33_10030 or vei:Veis_0353

5. CTP,CTP,ATP:tRNA cytidylyl,cytidylyl,adenylyltransferase (rxn16219_c), EC 2.7.7.72
   tRNA precursor + ATP + 2 CTP ⇌ tRNA with a 3' CCA end + 3 PPi  (cytosol)
   Genes: chu:CHU_2535

6. ATP:tRNA adenylyltransferase (rxn16223_c), EC 2.7.7.72
   tRNA with a 3' CC + ATP ⇌ PPi + H+ + tRNA with a 3' CCA end  (cytosol)
   Genes: chu:CHU_2535

7. CTP:tRNA cytidylyltransferase (rxn16220_c), EC 2.7.7.72
   CTP + tRNA precursor ⇌ tRNA with a 3' cytidine + PPi  (cytosol)
   Genes: chu:CHU_2535

8. CTP:tRNA cytidylyltransferase (rxn16221_c), EC 2.7.7.72
   CTP + tRNA with a 3' cytidine ⇌ tRNA with a 3' CC + PPi + H+  (cytosol)
   Genes: chu:CHU_2535

9. 3'(2'),5'-BISPHOSPHATE-NUCLEOTIDASE-RXN (rxn32810_c), EC 3.1.3.7
   Adenosine 3-5-bisphosphate + H2O → Phosphate + AMP  (cytosol)
   Genes: kst:KSMBR1_2007 or gva:HMPREF0424_0442 or dal:Dalk_2742

10. Glucose 6-Phosphate Dehydrogenase (G6P-A) (rxn35355_c), EC 1.1.1.49
   6-O-phosphonato-alpha-D-glucopyranose + NADP ⇌ NADPH + H+ + 6-phospho-D-glucono-1-5-lactone  (cytosol)
   Genes: gva:HMPREF0424_0185

11. Fructokinase (rxn33497_c), EC 2.7.1.1, 2.7.1.4
   ATP + D-Fructose ⇌ ADP + H+ + D-fructose-6-phosphate  (cytosol)
   Genes: gva:HMPREF0424_0462

12. Atp:L-Selenomethione S-Adenosyltransferase (rxn03264_c), EC 2.5.1.6
   Selenomethionine + H2O + ATP ⇌ Se-Adenosylselenomethionine + Phosphate + PPi + H+  (cytosol)
   Genes: gva:HMPREF0424_0913

13. R05617_c (rxn31476_c)
   14 Farnesylfarnesylgeraniol + 37 1-4-Dihydroxy-2-naphthoate ⇌ 47 2dmmq7 + 27 CO2 + 14 PPi + 135 H+  (cytosol)
   Genes: gva:HMPREF0424_0615

14. (Deoxyribonucleotide)n:5'-phospho-(deoxyribonucleotide)m ligase (AMP-forming) (rxn15042_c), EC 6.5.1.1
   DNA 5'-phosphate + ATP ⇌ DNA + PPi + AMP  (cytosol)
   Genes: pek:FFJ24_021275

15. (Deoxyribonucleotide)n:5'-phospho-(deoxyribonucleotide)m ligase (AMP-forming, NMN-forming) (rxn15043_c), EC 6.5.1.2
   NAD + DNA 5'-phosphate ⇌ AMP + Nicotinamide ribonucleotide + DNA  (cytosol)
   Genes: gva:HMPREF0424_0781 or rmc:RMONA_03735 or rum:CK1_05510

16. acyl-ACP:1-acyl-sn-glycerol-3-phosphate 2-O-acyltransferase (rxn14402_c), EC 2.3.1.51
   Acyl-[acyl-carrier protein] + 1-Acyl-sn-glycerol 3-phosphate ⇌ ACP + 1,2-diacyl-sn-glycerol 3-phosphate  (cytosol)
   Genes: gva:HMPREF0424_0688 or aey:CDG81_06980

17. glycoprotein-phosphatidylinositol phosphatidohydrolase (rxn07123_c), EC 3.1.4.50
   H2O ⇌ 1,2-diacyl-sn-glycerol 3-phosphate  (cytosol)

18. glycerol-3-phosphate acyltransferase (C14:0) (rxn08547_c), EC 2.3.1.15
   Glycerol-3-phosphate + Myristoyl-ACP ⇌ 1-tetradecanoyl-sn-glycerol 3-phosphate + ACP  (cytosol)

19. Butyryl [Acyl Carrier Protein] Malonyl [Acyl Carrier Protein] C Acyltransferase Decarboxylating (rxn31460_c)
   18 H+ + 15 Butyryl-ACP + 4 Malonyl-acyl-carrierprotein- ⇌ 4 CO2 + 4 3-Oxohexanoyl-[acp] + 15 ACP  (cytosol)

20. 1-tetradecanoyl-sn-glycerol 3-phosphate O-acyltransferase (n-C14:0) (rxn08084_c), EC 2.3.1.51
   1-tetradecanoyl-sn-glycerol 3-phosphate + H+ + Myristoyl-ACP ⇌ 1,2-ditetradecanoyl-sn-glycerol 3-phosphate + ACP  (cytosol)

21. diacylglycerol kinase (n-C14:0) (rxn08295_c), EC 2.7.1.107
   1,2-Diacyl-sn-glycerol ditetradecanoyl + ATP ⇌ 1,2-ditetradecanoyl-sn-glycerol 3-phosphate + ADP  (cytosol)

22. CDP-Diacylglycerol pyrophostatase (n-C14:0) (rxn08200_c), EC 3.6.1.26
   CDP-1,2-ditetradecanoylglycerol + H2O ⇌ CMP + H+ + 1,2-ditetradecanoyl-sn-glycerol 3-phosphate  (cytosol)

23. O3-Acetyl-L-serine acetate-lyase (adding hydrogen sulfide) (rxn33241_c), EC 2.5.1.47, 2.5.1.49
   H2S2O3 + O-Acetyl-L-serine + trdrd ⇌ Acetate + Sulfite + L-Cysteine + H+ + trdox  (cytosol)
   Genes: gva:HMPREF0424_0640 or gvg:HMPREF0421_21031 or pfla:Pflav_073950

24. Protein synthesis (B. subtilis) (rxn05296_c)
   0.4928 L-Glutamate + 0.7723 Glycine + 0.5051 L-Alanine + 0.6114 L-Lysine + 0.2801 L-Aspartate + 0.3653 L-Arginine + 0.4928 L-Glutamine + 0.4091 L-Serine + 0.2145 L-Methionine + 0.1028 L-Tryptophan + 0.3329 L-Phenylalanine + 0.2097 L-Tyrosine + 0.1073 L-Cysteine + 0.6555 L-Leucine + 0.1546 L-Histidine + 0.3041 L-Proline + 0.2801 L-Asparagine + 0.5807 L-Valine + 0.3526 L-Threonine + 0.5107 L-Isoleucine ⇌ Protein  (cytosol)

25. rxn05787 (rxn05787_c)
   Protein ⇌ L-Glutamyl-tRNA-Glu  (cytosol)

26. L Glutamate Trna Glu Ligase Amp Forming (rxn31475_c)
   33 ATP + 26 L-Glutamate + 12 tRNA-Glu ⇌ 22 PPi + 43 AMP + 39 H+ + 6 L-Glutamyl-tRNA-Glu  (cytosol)

27. Glutamyl-tRNA synthetase, mitochondrial (rxn13032_c)
   ATP + L-Glutamate ⇌ PPi + AMP + L-Glutamyl-tRNA-Glu  (cytosol)

28. biotin-synthase--ala-L-producing (rxn13428_c)
   2 S-Adenosyl-L-methionine + L-Cysteine + Dethiobiotin → L-Alanine + 2 L-Methionine + BIOT + 2 Deoxyadenosine  (cytosol)

29. N-Acetylmuramoyl-Ala amidohydrolase (rxn02875_c), EC 3.5.1.28
   N-Acetylmuramoyl-Ala + H2O ⇌ N-Acetyl-D-muramoate + L-Alanine  (cytosol)
   Genes: aur:HMPREF9243_1865 or lbh:Lbuc_2119

30. Protein biosynthesis (protein_rxn)
   0.5 L-Alanine + 0.25 L-Arginine + 0.5 L-Asparagine + 0.5 L-Aspartate + 0.05 L-Cysteine + 0.25 L-Glutamine + 0.5 L-Glutamate + 0.5 Glycine + 0.05 L-Histidine + 0.5 L-Isoleucine + 0.5 L-Leucine + 0.5 L-Lysine + 0.25 L-Methionine + 0.5 L-Phenylalanine + 0.25 L-Proline + 0.5 L-Serine + 0.5 L-Threonine + 0.05 L-Tryptophan + 0.25 L-Tyrosine + 0.5 L-Valine + H2O + 20 ATP → Protein biosynthesis + 20 ADP + 20 Phosphate  (cytosol)

31. Biomass Reaction (biomass_GmNeg)
   0.4 Protein biosynthesis + 0.15 RNA transcription + 0.05 DNA replication + 0.05 Lipid + 0.2 Cofactor Pool + 20 H2O + 20 ATP → Biomass + 20 ADP + 20 Phosphate  (cytosol)

32. Cofactor Pool (cofactor_rxn)
   0.005 ABEE + 0.005 Mn2+ + 0.005 Fe2+ + 0.005 K+ + 0.005 BIOT + 0.005 PAN + 0.005 Pyridoxol + 0.005 Folate + 0.005 Nicotinamide + 0.005 Riboflavin + 0.005 Thiamin + 0.005 Co2+ + 0.005 Mg + 0.005 Na+ + 0.005 Ca2+ + 0.005 Cl- + 0.005 Acetyl-CoA + 0.0005 CoA + 0.0005 FAD + 0.005 NAD + 0.005 NADH + 0.005 NADP + 0.005 NADPH + 0.005 ATP + 0.005 ADP + 0.5 Phosphate + 0.005 PPi + 0.005 GTP + 0.005 GDP → Cofactor Pool  (cytosol)

33. biotin synthase (ala-L producing) (rxn10089_c)
   L-Cysteine + Dethiobiotin → L-Alanine + 2 H+ + BIOT  (cytosol)

34. ATP:N-acetyl-D-glucosamine 1-phosphotransferase (rxn15882_c), EC 2.7.1.162
   N-Acetyl-beta-D-glucosamine + ATP ⇌ 2-acetamido-2-deoxy-1-O-phosphonato-alpha-D-glucopyranose + ADP + H+  (cytosol)
   Genes: mro:MROS_1678

35. L-lysine:[tRNA(Ile2)]-cytidine34 ligase (AMP-forming) (rxn16439_c), EC 6.3.4.19
   [tRNA(Ile2)]-cytidine34 + L-Lysine + ATP ⇌ [tRNA(Ile2)]-lysidine34 + H2O + PPi + AMP  (cytosol)
   Genes: gva:HMPREF0424_1134 or dge:Dgeo_0991

36. dTDPglucose 4-epimerase (rxn32605_c), EC 5.1.3.2
   dTDPglucose ⇌ dTDP-galactose  (cytosol)
   Genes: gva:HMPREF0424_1119

37. tRNA-guanine:queuine tRNA-ribosyltransferase (rxn06485_c), EC 2.4.2.29
   Base Q + tRNA guanine ⇌ tRNA queuine + Guanine  (cytosol)
   Genes: gva:HMPREF0424_1343

38. Os03g0599800 protein (rxn21936_c), EC 5.4.99.30
   UDP-L-arabinofuranose ⇌ UDP-L-arabinose  (cytosol)
   Genes: lacy:A4V08_23345 or gva:HMPREF0424_1179

39. (S)-2-Aceto-2-hydroxybutanoate pyruvate-lyase (carboxylating) (rxn31792_c), EC 2.2.1.6
   2-Oxobutyrate + 2-Hydroxyethyl-ThPP ⇌ 2-Aceto-2-hydroxybutanoate + TPP  (cytosol)
   Genes: gva:HMPREF0424_1043

40. (S)-2-Acetolactate pyruvate-lyase (carboxylating) (rxn34626_c), EC 2.2.1.6
   2-Hydroxyethyl-ThPP + Pyruvate ⇌ (2S)-2-hydroxy-2-methyl-3-oxobutanoate + TPP  (cytosol)
   Genes: gva:HMPREF0424_1043

41. 2-Acetolactate pyruvate-lyase (carboxylating) (rxn33391_c), EC 2.2.1.6
   Pyruvate + 2-Hydroxyethyl-ThPP ⇌ TPP + ALCTT  (cytosol)
   Genes: gva:HMPREF0424_1043

42. 1,4-alpha-glucan branching enzyme / starch branching enzyme class II (SBE2-1) (rxn31229_c), EC 2.4.1.18
   2 Amylose ⇌ Starch  (cytosol)
   Genes: gva:HMPREF0424_0597 or dgi:Desgi_3993

43. [matodextrin has been excluded, C unbalanced]beta-amylase (BMY1) / 1,4-alpha-D-glucan maltohydrolase (rxn34305_c), EC 3.2.1.2
   H2O + Starch ⇌ Maltose  (cytosol)
   Genes: gva:HMPREF0424_1294 or hea:HL652_19300 or gva:HMPREF0424_0609

44. Alpha-Amylase, Amy3, Putative / 1,4-Alpha-D-Glucan Glucanohydrolase, Putative (rxn31228_c), EC 3.2.1.1
   Starch ⇌ Dextrin  (cytosol)
   Genes: gva:HMPREF0424_1294 or gva:HMPREF0424_0609

45. Isomaltase (rxn34303_c), EC 3.2.1.10
   2 H2O + Dextrin ⇌ 2 ALPHA-D-GLUCOSE  (cytosol)
   Genes: gva:HMPREF0424_1332

46. R06199 (rxn15596_c), EC 3.2.1.10, 3.2.1.3
   H2O + Dextrin ⇌ ALPHA-D-GLUCOSE  (cytosol)
   Genes: gva:HMPREF0424_1332

47. ADP Glucose Pyrophosphorylase (rxn33894_c), EC 2.7.7.27
   50 ATP + 50 Glucose-1-phosphate ⇌ 50 ADP + 50 PPi + Starch  (cytosol)

48. biotin carboxylase (rxn34708_c), EC 6.3.4.14
   ATP + H2CO3 + Holo-[carboxylase] ⇌ Carboxybiotin-carboxyl-carrier protein + ADP + Phosphate + H+  (cytosol)
   Genes: gva:HMPREF0424_1199

49. Dolichyl-Diphosphooligosaccharide:Protein-L-Asparagine Oligopolysaccharidotransferase (rxn06620_c), EC 2.4.1.119, 2.4.99.18
   Protein asparagine + Oligosaccharide-PP-Dol ⇌ Glycoprotein with the oligosaccharide chain attached by N-glycosyl linkage to protein L-asparagine + Dolichyl diphosphate  (cytosol)
   Genes: ndv:NDEV_0103

50. tRNA uridine 5-carboxymethylaminomethyl modification (rxn14208_c)
   5-Formyltetrahydrofolate + tRNA containing s2U + Glycine + AH2 ⇌ tRNA containing cnm5s2U + H2O + Tetrahydrofolate + A  (cytosol)
   Genes: drm:Dred_3324 or cls:CXIVA_09660

51. Atp R Mevalonate 5 Phosphotransferase (rxn31430_c)
   2 Mevalonic acid + 9 ATP → 9 5-phosphomevalonate + 9 ADP + 11 H+  (cytosol)
   Genes: gva:HMPREF0424_0312

52. rxn06999 (rxn06999_c), EC 2.7.-.-
   Phosphatidylethanolamine ⇌ 1,2-Diacyl-sn-glycerol  (cytosol)

53. UDP-glucosyltransferase (monoglucosyl) (rxn12667_c)
   UDP-glucose + 1,2-Diacyl-sn-glycerol ⇌ UDP + H+ + m12dg_BS  (cytosol)

54. UDP-glucosyltransferase (diglucosyl) (rxn12668_c)
   m12dg_BS + UDP-glucose ⇌ d12dg_BS + UDP + H+  (cytosol)

55. UDP-glucosyltransferase (triglucosyl) (rxn12669_c)
   UDP-glucose + d12dg_BS ⇌ t12dg_BS + UDP + H+  (cytosol)

56. UGT2_BS (rxn05284_c)
   3 UDP-glucose + 0.01 1,2-Diacyl-sn-glycerol ⇌ 0.01 t12dg_BS + 3 UDP + 3 H+  (cytosol)

57. CDP diacylglycerol inositon 3-phosphatidyltransferase (rxn10737_c)
   CDP-1,2-dihexadecanoylglycerol + L-Inositol ⇌ CMP + H+ + 1-Phosphatidyl-myo-inositol  (cytosol)

58. phospholipase C (rxn10633_c)
   1-Phosphatidyl-myo-inositol + H2O ⇌ 1,2-Diacyl-sn-glycerol dihexadecanoyl + H+ + Inositol 1-phosphate  (cytosol)

59. palmitoyl-UDP-glucosyltransferase (monoglucosyl) (rxn10280_c)
   UDP-glucose + 1,2-Diacyl-sn-glycerol dihexadecanoyl ⇌ UDP + Monoglucosyl-1,2 dipalmitoylglycerol  (cytosol)

60. palmitoyl-UDP-glucosyltransferase (diglucosyl) (rxn10271_c)
   Monoglucosyl-1,2 dipalmitoylglycerol + UDP-glucose ⇌ Diglucosyl-1,2 dipalmitoylglycerol + UDP  (cytosol)

61. Lipid composition (lipid_rxn)
   0.005 Phosphatidylglycerophosphate ditetradecanoyl + 0.005 Phosphatidylglycerophosphate dihexadecanoyl + 0.005 Phosphatidylglycerol dioctadecanoyl + 0.005 Diglucosyl-1,2 dipalmitoylglycerol + 0.005 Diglucosyl-1,2 dimyristoylglycerol + 0.005 Monoglucosyl-1,2 dipalmitoylglycerol + 0.005 Monoglucosyl-1,2 dimyristoylglycerol → Lipid  (cytosol)

62. Glycerophosphodiester phosphodiesterase GDE1 (rxn30131_c)
   H2O → Choline + Glycerol-3-phosphate  (cytosol)

63. Phosphatidylglycerol synthase (n-C16:0) (rxn09111_c), EC 2.7.8.5
   Glycerol-3-phosphate + CDP-1,2-dihexadecanoylglycerol ⇌ CMP + Phosphatidylglycerophosphate dihexadecanoyl  (cytosol)

64. Phosphatidylglycerol synthase (n-C14:0) (rxn09109_c), EC 2.7.8.5
   Glycerol-3-phosphate + CDP-1,2-ditetradecanoylglycerol ⇌ CMP + Phosphatidylglycerophosphate ditetradecanoyl  (cytosol)

65. choline oxidase (rxn11744_c), EC 1.1.3.17
   H2O + 2 O2 + Choline → BET + 2 H2O2 + H+  (cytosol)

66. Glycine/Sarcosine/Dimethylglycine N-Methyltransferase (rxn23650_c), EC 2.1.1.162
   3 S-Adenosyl-L-methionine + Glycine ⇌ 3 S-Adenosyl-homocysteine + 3 H+ + BET  (cytosol)

67. S-adenosyl-L-methionine:rRNA (guanine-N2-)-methyltransferase (rxn07214_c), EC 2.1.1.171, 2.1.1.172, 2.1.1.173
   S-Adenosyl-L-methionine + rRNA ⇌ rRNA containing N2-methylguanine + S-Adenosyl-homocysteine  (cytosol)
   Genes: gva:HMPREF0424_0582 or dsf:UWK_00711 or gva:HMPREF0424_0321 or lxy:O159_26620

68. precorrin-6Y C5,15-methyltransferase (decarboxylating) (rxn04051_c), EC 2.1.1.132
   Cobalt-precorrin 6B + 2 S-Adenosyl-L-methionine ⇌ Cobalt-precorrin 8 + CO2 + 2 S-Adenosyl-homocysteine + H+  (cytosol)
   Genes: sip:N597_05035

69. S-Adenosyl-L-methionine:tRNA (guanine-N1-)-methyltransferase (rxn11548_c)
   tRNA guanine + S-Adenosyl-L-methionine ⇌ tRNA containing N1-methylguanine + S-Adenosyl-homocysteine + H+  (cytosol)
   Genes: gva:HMPREF0424_0323

70. Dihydroxy-acid dehydratase, mitochondrial (rxn13007_c)
   3-Methyl-2-oxobutanoate → 2-Oxo-3-hydroxyisovalerate  (cytosol)

71. rxn07060 (rxn07060_c), EC 3.2.1.110
   H2O → L-Serine  (cytosol)

72. L-serine:tRNASec ligase (AMP-forming) (rxn31730_c), EC 6.1.1.11
   tRNA(Sec) + ATP + L-Serine ⇌ L-Seryl-tRNA(Sec) + 2 ADP + PPi + AMP  (cytosol)
   Genes: gva:HMPREF0424_0357

73. Phosphatidylserine Synthase, Yeast-Specific (rxn05281_c)
   L-Serine + 0.01 CDP-diacylglycerol ⇌ CMP + H+ + 0.01 ps_BS  (cytosol)

74. myristoyl-UDP-glucosyltransferase (monoglucosyl) (rxn10281_c)
   UDP-glucose + 1,2-Diacyl-sn-glycerol ditetradecanoyl ⇌ UDP + Monoglucosyl-1,2 dimyristoylglycerol  (cytosol)

75. myristoyl-UDP-glucosyltransferase (diglucosyl) (rxn10272_c)
   Monoglucosyl-1,2 dimyristoylglycerol + UDP-glucose ⇌ Diglucosyl-1,2 dimyristoylglycerol + UDP  (cytosol)

76. acyl-CoA:malonyl-CoA C-acyltransferase (decarboxylating, oxoacyl- (rxn05017_c), EC 2.3.1.161
   Dihydromonacolin L → 11 NADPH + S-Adenosyl-L-methionine + Acetyl-CoA + 10 H+ + 8 Malonyl-CoA  (cytosol)

77. Fatty acid oxidation (octadecanoate) (rxn10106_c)
   8 FADH2 + 8 NADH + PPi + AMP + 9 Acetyl-CoA + 9 H+ → ocdca + 8 H2O + ATP + 8 NAD + 9 CoA + 8 FAD  (cytosol)

78. Phospholipase A2 (phosphatidate, n-C18:0) (periplasm) (rxn09149_c), EC 3.1.1.4
   1,2-dioctadecanoyl-sn-glycerol 3-phosphate + H2O ⇌ 1-octadecanoyl-sn-glycerol 3-phosphate + 2 H+ + ocdca  (cytosol)

79. stearoyl-1-acylglycerol-3-phosphate O-acyltransferase (rxn10213_c), EC 2.3.1.51
   strcoa + H+ + 1-octadecanoyl-sn-glycerol 3-phosphate ⇌ CoA + 1,2-dioctadecanoyl-sn-glycerol 3-phosphate  (cytosol)

80. cardiolipin hydrolase (periplasm, n-C18:0) (rxn08224_c)
   cardiolipin tetraoctadecanoyl + H2O ⇌ Phosphatidylglycerol dioctadecanoyl + 1,2-dioctadecanoyl-sn-glycerol 3-phosphate  (cytosol)

81. cardiolipin synthase (periplasmic, n-C18:0) (rxn08231_c)
   2 Phosphatidylglycerol dioctadecanoyl ⇌ Glycerol + cardiolipin tetraoctadecanoyl  (cytosol)

82. Fatty acid oxidation (double bond on even num. carbon), peroxisomal (rxn09468_c)
   Octadecenoyl-CoA + 8 H2O + 8 NAD + NADPH + 8 O2 + 8 CoA ⇌ 8 NADH + NADP + 9 Acetyl-CoA + 8 H2O2 + 8 H+  (cytosol)

83. para-aminobenzoate synthetase component II (rxn11258_c)
   L-Glutamine + Chorismate → Pyruvate + L-Glutamate + H+ + ABEE  (cytosol)

84. Urea Amidohydrolase (rxn31388_c)
   2 H2O + 2 Urea → 2 CO2 + 3 NH3  (cytosol)

85. Lysdh (rxn20059_c), EC 1.4.1.18
   NAD + L-Lysine → NADH + NH3 + 2 H+ + delta1-Piperideine-6-L-carboxylate  (cytosol)

86. dihydrodipicolinate reductase (rxn11223_c)
   delta1-Piperideine-6-L-carboxylate + NADP → Dihydrodipicolinate + NADPH + H+  (cytosol)

87. DIHYDRODIPICSYN-RXN (rxn30653_c)
   Dihydrodipicolinate → Pyruvate + L-Aspartate4-semialdehyde  (cytosol)

88. Minor Teichoic Acid Synthesis (N=30) (rxn05263_c)
   30 UDP-N-acetyl-D-galactosamine + 30 H2O + 30 UDP-glucose ⇌ tcam + 30 UDP + 60 H+ + 30 UMP  (cytosol)

89. TECA4S (rxn10197_c)
   H2O + 30 UDP-glucose + 30 UDP-N-acetyl-D-galactosamine ⇌ 30 UDP + 30 H+ + 30 UMP + tcam  (cytosol)

90. RNA transcription (rna_rxn)
   0.5 CTP + 0.5 UTP + 2 ATP + 0.5 GTP + H2O → RNA transcription + 2 ADP + 2 Phosphate + PPi  (cytosol)

91. stearoyl-CoA desaturase (n-C18:0CoA -> n-C18:1CoA) (rxn09458_c)
   NADPH + O2 + 2 H+ + strcoa ⇌ 2 H2O + NADP + Octadecenoyl-CoA  (cytosol)

92. DNA replication (dna_rxn)
   dATP + 0.5 dCTP + TTP + 0.5 dGTP + 4 ATP + H2O → DNA replication + 4 ADP + 4 Phosphate + PPi  (cytosol)

93. Nitrite:Nitrite Oxidoreductase (rxn16597_c), EC 1.7.6.1
   3 Nitrite ⇌ H2O + H+ + Nitrate + 2 NO  (cytosol)

94. nitric oxide, NAD(P)H2:oxygen oxidoreductase (rxn03990_c), EC 1.14.12.17
   2 NO + NADH + 2 O2 → 2 Nitrate + NAD + H+  (cytosol)

95. rxn41785_c, EC 1.17.1.11
   NAD + 2 Formate + 2 Oxidized-ferredoxins ⇌ NADH + 2 CO2 + H+ + 2 Reduced-ferredoxins  (cytosol)

96. rxn41598_c, EC 1.18.6.2
   40 H2O + 40 ATP + N2 + 12 Reduced-ferredoxins ⇌ 40 ADP + 40 Phosphate + 2 NH3 + 26 H+ + 3 H2 + 12 Oxidized-ferredoxins  (cytosol)

Genes: gva:HMPREF0424_0582, dsf:UWK_00711, gva:HMPREF0424_0321, lxy:O159_26620, sip:N597_05035, now:GBF35_11770, mbu:Mbur_1899, pcay:FRD00_28285, eaa:I862_02625, lrs:PX52LOC_01515, abq:ABAZ39_06030, rpe:RPE_1761, pcay:FRD00_13355, pmob:HG718_01310, bra:BRADO1063, lagg:B0E33_10030, vei:Veis_0353, chu:CHU_2535, kst:KSMBR1_2007, gva:HMPREF0424_0442, dal:Dalk_2742, gva:HMPREF0424_0185, gva:HMPREF0424_0462, gva:HMPREF0424_0913, gva:HMPREF0424_0615, pek:FFJ24_021275, gva:HMPREF0424_0323, gva:HMPREF0424_0688, aey:CDG81_06980, gva:HMPREF0424_0640, gvg:HMPREF0421_21031, pfla:Pflav_073950, mro:MROS_1678, gva:HMPREF0424_1294, hea:HL652_19300, gva:HMPREF0424_0609, gva:HMPREF0424_1134, dge:Dgeo_0991, gva:HMPREF0424_1119, aur:HMPREF9243_1865, lbh:Lbuc_2119, gva:HMPREF0424_1343, lacy:A4V08_23345, gva:HMPREF0424_1179, gva:HMPREF0424_1043, gva:HMPREF0424_0597, dgi:Desgi_3993, gva:HMPREF0424_1332, gva:HMPREF0424_1199, gva:HMPREF0424_0357, ndv:NDEV_0103, drm:Dred_3324, cls:CXIVA_09660, gva:HMPREF0424_0781, rmc:RMONA_03735, rum:CK1_05510, gva:HMPREF0424_0312